2702.482 (emmamglass/bacterialvaginosis_interactions): Folate biosynthesis
Organism: Gardnerella vaginalis
11 reactions and 7 genes.
The model file names no subsystems; reactions are grouped by the subsystem or pathway that their identifiers have in BiGG, VMH, KEGG or MetaCyc, so a group may be only a fragment of its pathway.
Gene identifiers with a prefix, such as gvg:HMPREF0421_20443, appear to be sequence matches in KEGG and can belong to other species.

1. Dihydroneopterin Aldolase (rxn30368_c), EC 4.1.2.25
   Dihydroneopterin <-> Glycolaldehyde + 6-hydroxymethyl dihydropterin  (cytosol)
   Genes: gvg:HMPREF0421_20443

2. 2-amino-4-hydroxy-6-hydroxymethyldihydropteridine diphosphokinase (rxn30396_c), EC 2.7.6.3
   6-hydroxymethyl dihydropterin + ATP <-> 2-Amino-4-hydroxy-6-hydroxymethyl-7-8-dihydropteridinediphosphate + AMP + 2 H+  (cytosol)
   Genes: gvg:HMPREF0421_20443 or gva:HMPREF0424_0664

3. (2-amino-4-hydroxy-7,8-dihydropteridin-6-yl)methyl-diphosphate:4-aminobenzoate 2-amino-4-hydroxydihydropteridine-6-methenyltransferase (rxn30380_c), EC 2.5.1.15
   ABEE + 2-Amino-4-hydroxy-6-hydroxymethyl-7-8-dihydropteridinediphosphate -> PPi + Dihydropteroate  (cytosol)
   Genes: gva:HMPREF0424_0665

4. 7,8-dihydrofolate synthetase (rxn19488_c), EC 6.3.2.12, 6.3.2.17
   Dihydropteroate + ATP + L-Glutamate -> Dihydrofolate + ADP + Phosphate + H+  (cytosol)
   Genes: gva:HMPREF0424_0464

5. 2-Amino-4-hydroxy-6-hydroxymethyl-7,8-dihydropteridine:4- (rxn30369_c), EC 2.5.1.15
   ABEE + 6-hydroxymethyl dihydropterin <-> H2O + Dihydropteroate  (cytosol)
   Genes: gva:HMPREF0424_0665

6. Molybdenum Cofactor Biosynthesis Protein 1 (rxn24829_c), EC 4.1.99.18
   H2O + GTP -> 8-amino-2,12,12-trihydroxy-4,4a,5a,6,9,10,11,11a,12,12a-decahydro-[1,3,2]dioxaphosphinino[4',5':5,6]pyrano[3,2-g]pteridine 2-oxide + PPi + H+  (cytosol)
   Genes: mtuh:I917_06110

7. Gtp 8,9-Hydrolase (rxn00302_c), EC 3.5.4.16
   H2O + GTP -> Formamidopyrimidine nucleoside triphosphate + H+  (cytosol)
   Genes: fmo:C4N19_01830

8. Formamidopyrimidine Nucleoside Triphosphate Amidohydrolase (rxn03419_c), EC 3.5.4.16
   H2O + Formamidopyrimidine nucleoside triphosphate <-> 2,5-Diaminopyrimidine nucleoside triphosphate + Formate + H+  (cytosol)
   Genes: fmo:C4N19_01830

9. 2,5-Diaminopyrimidine Nucleoside Triphosphate Mutase (rxn03421_c), EC 3.5.4.16
   2,5-Diaminopyrimidine nucleoside triphosphate <-> 2,5-Diamino-6-(5'-triphosphoryl-3',4'-trihydroxy-2'-oxopentyl)- amino-4-oxopyrimidine  (cytosol)
   Genes: fmo:C4N19_01830

10. 2-Amino-4-Hydroxy-6-(Erythro-1,2,3-Trihydroxypropyl) Dihydropteridine Triphosphate Hydrolase (rxn03174_c), EC 3.5.4.16
   2,5-Diamino-6-(5'-triphosphoryl-3',4'-trihydroxy-2'-oxopentyl)- amino-4-oxopyrimidine -> 7,8-Dihydroneopterin 3'-triphosphate + H2O  (cytosol)
   Genes: fmo:C4N19_01830

11. Aminodeoxychorismate Synthase (rxn20499_c), EC 2.6.1.85
   L-Glutamine + Chorismate <-> ADC + L-Glutamate  (cytosol)
   Genes: roa:Pd630_LPD03332